Murein Biosynthesis in an organism or community that the file does not name
Subsystem of SRR9206312.asm1 (Gibbons-Lab/2021_microbiome_course_data), a genome-scale metabolic model of an organism or community that the file does not name. It holds 11 reactions and 8 genes.
The model file names no subsystems; reactions are grouped by the subsystem or pathway that their identifiers have in BiGG, VMH, KEGG or MetaCyc, so a group may be only a fragment of its pathway.

- H2O + Two linked disacharide pentapeptide and tripeptide murein units (uncrosslinked, middle of chain) => D-Alanine + Two linked disacharide tetrapeptide and tripeptide murein units (uncrosslinked, middle of chain) in the periplasm. Murein D,D-carboxypeptidase (murein5p3p) (periplasm) (EC 3.4.16.4), encoded by k141_62_73.
- 2 Undecaprenyl-diphospho-N-acetylmuramoyl-(N-acetylglucosamine)-L-ala-D-glu-meso-2,6-diaminopimeloyl-D-ala-D-ala [cytosol] => 2 H+ [cytosol] + Two linked disacharide pentapeptide murein units (uncrosslinked, middle of chain) [periplasm] + 2 Undecaprenyl diphosphate [cytosol]. Murein polymerizing transglycosylase, encoded by k141_119_114 or k141_127_65 or k141_43_24 or (k141_119_114 and k141_43_24) or (k141_127_65 and k141_43_24) or (k141_43_24 and k141_58_78).
- Two linked disacharide pentapeptide murein units (uncrosslinked, middle of chain) => D-Alanine + Two disacharide linked murein units, pentapeptide crosslinked tetrapeptide (A2pm->D-ala) (middle of chain) in the periplasm. Murein crosslinking transpeptidase 1A:(A2pm->D-ala) (periplasm), encoded by k141_127_65 or k141_43_19 or k141_80_9 or (k141_127_65 and k141_80_9).
- H2O + Two disacharide linked murein units, pentapeptide crosslinked tetrapeptide (A2pm->D-ala) (middle of chain) => D-Alanine + Two disacharide linked murein units, tetrapeptide corsslinked tetrapeptide (A2pm->D-ala) (middle of chain) in the periplasm. Murein D,D-carboxypeptidase (murein5px4p) (periplasm) (EC 3.4.16.4), encoded by k141_62_73.
- Two linked disacharide pentapeptide murein units (uncrosslinked, middle of chain) => D-Alanyl-D-alanine + Two disacharide linked murein units, pentapeptide corsslinked tripeptide (A2pm->A2pm) (middle of chain) in the periplasm. Murein crosslinking transpeptidase 1B:(A2pm->A2pm) (periplasm), encoded by k141_127_65 or k141_80_9.
- H2O + Two disacharide linked murein units, pentapeptide corsslinked tripeptide (A2pm->A2pm) (middle of chain) => D-Alanyl-D-alanine + Two disacharide linked murein units, tripeptide crosslinked tripeptide (A2pm->A2pm) (middle of chain) in the periplasm. Murein L,D-carboxypeptidase (murein5px3p) (periplasm) (EC 3.4.17.13), no gene assigned.
- H2O + Two linked disacharide pentapeptide murein units (uncrosslinked, middle of chain) => D-Alanine + Two linked disacharide pentapeptide and tetrapeptide murein units (uncrosslinked, middle of chain) in the periplasm. Murein D,D-carboxypeptidase (murein5p5p) (periplasm) (EC 3.4.16.4), encoded by k141_62_73.
- H2O + Two linked disacharide pentapeptide and tetrapeptide murein units (uncrosslinked, middle of chain) => D-Alanine + Two linked disacharide tetrapeptide murein units (uncrosslinked, middle of chain) in the periplasm. Murein D,D-carboxypeptidase (murein5p4p) (periplasm) (EC 3.4.16.4), encoded by k141_62_73.
- Two linked disacharide pentapeptide murein units (uncrosslinked, middle of chain) [periplasm] + Undecaprenyl-diphospho-N-acetylmuramoyl-(N-acetylglucosamine)-L-ala-D-glu-meso-2,6-diaminopimeloyl-D-ala-D-ala [cytosol] => H+ [cytosol] + Three linked disacharide pentapeptide murein units (uncrosslinked, middle of chain) [periplasm] + Undecaprenyl diphosphate [cytosol]. Murein polymerizing transglycosylase 2 (three linked units), encoded by k141_119_114 or k141_127_65 or k141_43_24 or k141_77_48 or (k141_119_114 and k141_43_24) or (k141_127_65 and k141_43_24) or (k141_43_24 and k141_58_78).
- Three linked disacharide pentapeptide murein units (uncrosslinked, middle of chain) => 2 D-Alanine + Three disacharide linked murein units (pentapeptide crosslinked tetrapeptide (A2pm->D-ala) tetrapeptide corsslinked tetrapeptide (A2pm->D-ala)) (middle of chain) in the periplasm. Murein crosslinking transpeptidase 1A:(A2pm->D-ala) (periplasm), encoded by k141_127_65 or k141_43_19 or k141_80_9 or (k141_127_65 and k141_80_9).
- H2O + Three disacharide linked murein units (pentapeptide crosslinked tetrapeptide (A2pm->D-ala) tetrapeptide corsslinked tetrapeptide (A2pm->D-ala)) (middle of chain) => D-Alanine + Three disacharide linked murein units (tetrapeptide crosslinked tetrapeptide (A2pm->D-ala) & tetrapeptide corsslinked tetrapeptide (A2pm->D-ala)) (middle of chain) in the periplasm. Murein D,D-carboxypeptidase (murein5px4px4p) (periplasm) (EC 3.4.16.4), encoded by k141_62_73.